# Fatty acid metabolism - Actomonas aquatica
KEGG pathway aaqw01212
Organism: Actomonas aquatica (Prokaryotes > Bacteria > Verrucomicrobiota > Actomonas)
Projected from a reference pathway through KEGG orthologs, so not all of it need apply to this organism.
Only part of this genome's gene assignments is listed here.
Class: Pathway map

[Fatty acid biosynthesis, elongation (module M00083, complete in this genome)]
(1) Acetyl-[acyl-carrier protein] + Malonyl-[acyl-carrier protein] => Acetoacetyl-[acp]. Acetyl-[acyl-carrier protein] + Malonyl-[acyl-carrier protein] <=> Acetoacetyl-[acp] + CO2 + Acyl-carrier protein (R04355, EC 2.3.1.179, 2.3.1.41). Catalysed by 3-oxoacyl-[acyl-carrier-protein] synthase I: K1X11_003925; 3-oxoacyl-[acyl-carrier-protein] synthase II: K1X11_002750, fabF (K1X11_006035).
(2) Acetoacetyl-[acp] => (3R)-3-Hydroxybutanoyl-[acyl-carrier protein]. (3R)-3-Hydroxybutanoyl-[acyl-carrier protein] + NADP+ <=> Acetoacetyl-[acp] + NADPH + H+ (R04533, EC 1.1.1.100). Catalysed by 3-oxoacyl-[acyl-carrier protein] reductase: fabG (K1X11_006045).
(3) (3R)-3-Hydroxybutanoyl-[acyl-carrier protein] => But-2-enoyl-[acyl-carrier protein]. (3R)-3-Hydroxybutanoyl-[acyl-carrier protein] <=> But-2-enoyl-[acyl-carrier protein] + H2O (R04428, EC 4.2.1.59). Catalysed by UDP-3-O-[3-hydroxymyristoyl] N-acetylglucosamine deacetylase / 3-hydroxyacyl-[acyl-carrier-protein] dehydratase: K1X11_006835.
(4) But-2-enoyl-[acyl-carrier protein] => Butyryl-[acp]. Butyryl-[acp] + NAD+ <=> But-2-enoyl-[acyl-carrier protein] + NADH + H+ (R04429, EC 1.3.1.9). Catalysed by enoyl-[acyl-carrier protein] reductase / trans-2-enoyl-CoA reductase (NAD+): fabV (K1X11_001630).
(5) Butyryl-[acp] + Malonyl-[acyl-carrier protein] => 3-Oxohexanoyl-[acp]. Butyryl-[acp] + Malonyl-[acyl-carrier protein] <=> 3-Oxohexanoyl-[acp] + CO2 + Acyl-carrier protein (R04952, EC 2.3.1.179, 2.3.1.41). Catalysed by 3-oxoacyl-[acyl-carrier-protein] synthase I: K1X11_003925; 3-oxoacyl-[acyl-carrier-protein] synthase II: K1X11_002750, fabF.
(6) 3-Oxohexanoyl-[acp] => (3R)-3-Hydroxyhexanoyl-[acyl-carrier protein]. (3R)-3-Hydroxyhexanoyl-[acyl-carrier protein] + NADP+ <=> 3-Oxohexanoyl-[acp] + NADPH + H+ (R04953, EC 1.1.1.100). Catalysed by 3-oxoacyl-[acyl-carrier protein] reductase: fabG.
(7) (3R)-3-Hydroxyhexanoyl-[acyl-carrier protein] => trans-Hex-2-enoyl-[acp]. (3R)-3-Hydroxyhexanoyl-[acyl-carrier protein] <=> trans-Hex-2-enoyl-[acp] + H2O (R04954, EC 4.2.1.59). Catalysed by UDP-3-O-[3-hydroxymyristoyl] N-acetylglucosamine deacetylase / 3-hydroxyacyl-[acyl-carrier-protein] dehydratase: K1X11_006835.
(8) trans-Hex-2-enoyl-[acp] => Hexanoyl-[acp]. Hexanoyl-[acp] + NAD+ <=> trans-Hex-2-enoyl-[acp] + NADH + H+ (R04955, EC 1.3.1.9). Catalysed by enoyl-[acyl-carrier protein] reductase / trans-2-enoyl-CoA reductase (NAD+): fabV.
(9) Hexanoyl-[acp] + Malonyl-[acyl-carrier protein] => 3-Oxooctanoyl-[acp]. Hexanoyl-[acp] + Malonyl-[acyl-carrier protein] <=> 3-Oxooctanoyl-[acp] + CO2 + Acyl-carrier protein (R04957, EC 2.3.1.179, 2.3.1.41). Catalysed by 3-oxoacyl-[acyl-carrier-protein] synthase I: K1X11_003925; 3-oxoacyl-[acyl-carrier-protein] synthase II: K1X11_002750, fabF.
(10) 3-Oxooctanoyl-[acp] => (3R)-3-Hydroxyoctanoyl-[acyl-carrier protein]. (3R)-3-Hydroxyoctanoyl-[acyl-carrier protein] + NADP+ <=> 3-Oxooctanoyl-[acp] + NADPH + H+ (R04536, EC 1.1.1.100). Catalysed by 3-oxoacyl-[acyl-carrier protein] reductase: fabG.
(11) (3R)-3-Hydroxyoctanoyl-[acyl-carrier protein] => trans-Oct-2-enoyl-[acp]. (3R)-3-Hydroxyoctanoyl-[acyl-carrier protein] <=> trans-Oct-2-enoyl-[acp] + H2O (R04537, EC 4.2.1.59). Catalysed by UDP-3-O-[3-hydroxymyristoyl] N-acetylglucosamine deacetylase / 3-hydroxyacyl-[acyl-carrier-protein] dehydratase: K1X11_006835.
(12) trans-Oct-2-enoyl-[acp] => Octanoyl-[acp]. Octanoyl-[acp] + NAD+ <=> trans-Oct-2-enoyl-[acp] + NADH + H+ (R04958, EC 1.3.1.9). Catalysed by enoyl-[acyl-carrier protein] reductase / trans-2-enoyl-CoA reductase (NAD+): fabV.
(13) Octanoyl-[acp] + Malonyl-[acyl-carrier protein] => 3-Oxodecanoyl-[acp]. Octanoyl-[acp] + Malonyl-[acyl-carrier protein] <=> 3-Oxodecanoyl-[acp] + CO2 + Acyl-carrier protein (R04960, EC 2.3.1.179, 2.3.1.41). Catalysed by 3-oxoacyl-[acyl-carrier-protein] synthase I: K1X11_003925; 3-oxoacyl-[acyl-carrier-protein] synthase II: K1X11_002750, fabF.
(14) 3-Oxodecanoyl-[acp] => (3R)-3-Hydroxydecanoyl-[acyl-carrier protein]. (3R)-3-Hydroxydecanoyl-[acyl-carrier protein] + NADP+ <=> 3-Oxodecanoyl-[acp] + NADPH (R04534, EC 1.1.1.100). Catalysed by 3-oxoacyl-[acyl-carrier protein] reductase: fabG.
(15) (3R)-3-Hydroxydecanoyl-[acyl-carrier protein] => trans-Dec-2-enoyl-[acp]. (3R)-3-Hydroxydecanoyl-[acyl-carrier protein] <=> trans-Dec-2-enoyl-[acp] + H2O (R04535, EC 4.2.1.59). Catalysed by UDP-3-O-[3-hydroxymyristoyl] N-acetylglucosamine deacetylase / 3-hydroxyacyl-[acyl-carrier-protein] dehydratase: K1X11_006835.
(16) trans-Dec-2-enoyl-[acp] => Decanoyl-[acp]. Decanoyl-[acp] + NAD+ <=> trans-Dec-2-enoyl-[acp] + NADH + H+ (R04961, EC 1.3.1.9). Catalysed by enoyl-[acyl-carrier protein] reductase / trans-2-enoyl-CoA reductase (NAD+): fabV.
(17) Decanoyl-[acp] + Malonyl-[acyl-carrier protein] => 3-Oxododecanoyl-[acp]. Decanoyl-[acp] + Malonyl-[acyl-carrier protein] <=> 3-Oxododecanoyl-[acp] + CO2 + Acyl-carrier protein (R04963, EC 2.3.1.179, 2.3.1.41). Catalysed by 3-oxoacyl-[acyl-carrier-protein] synthase I: K1X11_003925; 3-oxoacyl-[acyl-carrier-protein] synthase II: K1X11_002750, fabF.
(18) 3-Oxododecanoyl-[acp] => (3R)-3-Hydroxydodecanoyl-[acyl-carrier protein]. (3R)-3-Hydroxydodecanoyl-[acyl-carrier protein] + NADP+ <=> 3-Oxododecanoyl-[acp] + NADPH + H+ (R04964, EC 1.1.1.100). Catalysed by 3-oxoacyl-[acyl-carrier protein] reductase: fabG.
(19) (3R)-3-Hydroxydodecanoyl-[acyl-carrier protein] => trans-Dodec-2-enoyl-[acp]. (3R)-3-Hydroxydodecanoyl-[acyl-carrier protein] <=> trans-Dodec-2-enoyl-[acp] + H2O (R04965, EC 4.2.1.59). Catalysed by UDP-3-O-[3-hydroxymyristoyl] N-acetylglucosamine deacetylase / 3-hydroxyacyl-[acyl-carrier-protein] dehydratase: K1X11_006835.
(20) trans-Dodec-2-enoyl-[acp] => Dodecanoyl-[acyl-carrier protein]. Dodecanoyl-[acyl-carrier protein] + NAD+ <=> trans-Dodec-2-enoyl-[acp] + NADH + H+ (R04724, EC 1.3.1.9). Catalysed by enoyl-[acyl-carrier protein] reductase / trans-2-enoyl-CoA reductase (NAD+): fabV.
(21) Dodecanoyl-[acyl-carrier protein] + Malonyl-[acyl-carrier protein] => 3-Oxotetradecanoyl-[acp]. Dodecanoyl-[acyl-carrier protein] + Malonyl-[acyl-carrier protein] <=> 3-Oxotetradecanoyl-[acp] + CO2 + Acyl-carrier protein (R04726, EC 2.3.1.179, 2.3.1.41). Catalysed by 3-oxoacyl-[acyl-carrier-protein] synthase I: K1X11_003925; 3-oxoacyl-[acyl-carrier-protein] synthase II: K1X11_002750, fabF.
(22) 3-Oxotetradecanoyl-[acp] => (3R)-3-Hydroxytetradecanoyl-[acyl-carrier protein]. (3R)-3-Hydroxytetradecanoyl-[acyl-carrier protein] + NADP+ <=> 3-Oxotetradecanoyl-[acp] + NADPH + H+ (R04566, EC 1.1.1.100). Catalysed by 3-oxoacyl-[acyl-carrier protein] reductase: fabG.
(23) (3R)-3-Hydroxytetradecanoyl-[acyl-carrier protein] => trans-Tetradec-2-enoyl-[acp]. (3R)-3-Hydroxytetradecanoyl-[acyl-carrier protein] <=> trans-Tetradec-2-enoyl-[acp] + H2O (R04568, EC 4.2.1.59). Catalysed by UDP-3-O-[3-hydroxymyristoyl] N-acetylglucosamine deacetylase / 3-hydroxyacyl-[acyl-carrier-protein] dehydratase: K1X11_006835.
(24) trans-Tetradec-2-enoyl-[acp] => Tetradecanoyl-[acp]. Tetradecanoyl-[acp] + NAD+ <=> trans-Tetradec-2-enoyl-[acp] + NADH + H+ (R04966, EC 1.3.1.9). Catalysed by enoyl-[acyl-carrier protein] reductase / trans-2-enoyl-CoA reductase (NAD+): fabV.
(25) Tetradecanoyl-[acp] + Malonyl-[acyl-carrier protein] => 3-Oxohexadecanoyl-[acp]. Tetradecanoyl-[acp] + Malonyl-[acyl-carrier protein] <=> 3-Oxohexadecanoyl-[acp] + CO2 + Acyl-carrier protein (R04968, EC 2.3.1.179, 2.3.1.41). Catalysed by 3-oxoacyl-[acyl-carrier-protein] synthase I: K1X11_003925; 3-oxoacyl-[acyl-carrier-protein] synthase II: K1X11_002750, fabF.
(26) 3-Oxohexadecanoyl-[acp] => (3R)-3-Hydroxypalmitoyl-[acyl-carrier protein]. (3R)-3-Hydroxypalmitoyl-[acyl-carrier protein] + NADP+ <=> 3-Oxohexadecanoyl-[acp] + NADPH + H+ (R04543, EC 1.1.1.100). Catalysed by 3-oxoacyl-[acyl-carrier protein] reductase: fabG.
(27) (3R)-3-Hydroxypalmitoyl-[acyl-carrier protein] => trans-Hexadec-2-enoyl-[acp]. (3R)-3-Hydroxypalmitoyl-[acyl-carrier protein] <=> trans-Hexadec-2-enoyl-[acp] + H2O (R04544, EC 4.2.1.59). Catalysed by UDP-3-O-[3-hydroxymyristoyl] N-acetylglucosamine deacetylase / 3-hydroxyacyl-[acyl-carrier-protein] dehydratase: K1X11_006835.
(28) trans-Hexadec-2-enoyl-[acp] => Hexadecanoyl-[acp]. Hexadecanoyl-[acp] + NAD+ <=> trans-Hexadec-2-enoyl-[acp] + NADH + H+ (R04969, EC 1.3.1.9). Catalysed by enoyl-[acyl-carrier protein] reductase / trans-2-enoyl-CoA reductase (NAD+): fabV.

[Fatty acid biosynthesis, initiation (module M00082, partly present)]
(1) Acetyl-CoA => Malonyl-CoA. ATP + Acetyl-CoA + HCO3- <=> ADP + Orthophosphate + Malonyl-CoA (R00742, EC 6.4.1.2). Catalysed by acetyl-CoA carboxylase, biotin carboxylase subunit: accC (K1X11_016945); acetyl-CoA carboxylase carboxyl transferase subunit alpha: K1X11_022010; acetyl-CoA carboxylase carboxyl transferase subunit beta: accD (K1X11_004315); acetyl-CoA carboxylase biotin carboxyl carrier protein: accB (K1X11_016950).
(2) Malonyl-CoA => Malonyl-[acyl-carrier protein]. Malonyl-CoA + Acyl-carrier protein <=> CoA + Malonyl-[acyl-carrier protein] (R01626, EC 2.3.1.39). Catalysed by [acyl-carrier-protein] S-malonyltransferase: fabD (K1X11_002305).
(3) From the substrate of step 1: Acetyl-CoA => Acetyl-[acyl-carrier protein]. Reaction R01624.
(4) Acetyl-[acyl-carrier protein] + Malonyl-[acyl-carrier protein] => Acetoacetyl-[acp]. Reaction R04355 (K1X11_003925, K1X11_002750, fabF), as in step 1 of module M00083.

[Further reactions]
  Hexadecanoyl-[acp] => 3-Oxostearoyl-[acp]. Hexadecanoyl-[acp] + Malonyl-[acyl-carrier protein] <=> 3-Oxostearoyl-[acp] + Acyl-carrier protein + CO2 (R07762, EC 2.3.1.179, 2.3.1.41). Catalysed by 3-oxoacyl-[acyl-carrier-protein] synthase I: K1X11_003925; 3-oxoacyl-[acyl-carrier-protein] synthase II: K1X11_002750, fabF.
  3-Oxostearoyl-[acp] => (3R)-3-Hydroxyoctadecanoyl-[acyl-carrier protein]. 3-Oxostearoyl-[acp] + NADPH + H+ <=> (3R)-3-Hydroxyoctadecanoyl-[acyl-carrier protein] + NADP+ (R07763, EC 1.1.1.100). Catalysed by 3-oxoacyl-[acyl-carrier protein] reductase: fabG.
  Links Stearoyl-CoA and Oleoyl-CoA. Stearoyl-CoA + 2 Ferrocytochrome b5 + Oxygen + 2 H+ <=> Oleoyl-CoA + 2 Ferricytochrome b5 + 2 H2O (R02222, EC 1.14.19.1). Catalysed by stearoyl-CoA desaturase (Delta-9 desaturase): K1X11_004690, K1X11_010360.

[Modules complete in this genome]
  Fatty acid biosynthesis, elongation (M00083)
